Pathway: Sulfur relay system - Streptomyces sp. 71268
KEGG pathway strz04122
Organism: Streptomyces sp. 71268 (Prokaryotes > Bacteria > Actinomycetota > Streptomyces)
The steps and any description are KEGG's general ones. This genome's genes are matched to them by orthology.
Only part of this genome's gene assignments is listed here.
Class: Genetic Information Processing > Folding, sorting and degradation

Ubiquitin and ubiquitin-like proteins (Ubls) are signalling messengers that control many cellular functions, such as cell proliferation, apoptosis, and DNA repair. It is suggested that Ub-protein modification evolved from prokaryotic sulfurtransfer systems. Molybdenum cofactor (Moco) and thiamin are sulfur-containing cofactors whose biosynthesis includes a key sulfur transfer step that uses unique sulfur carrier proteins, MoaD and ThiS. Ubiquitin, MoaD, and ThiS are all structurally related proteins whose C-termini are activated through adenylation by homologous E1-like enzymes. s2T biosynthesis may share similar chemistry with Moco and thiamin synthesis. In Saccharomyces cerevisiae, Urm1 and Uba4 function as part of a ubl protein conjugation system, though they have sequence homology to bacterial sulfur-transfer enzymes and the ability to function in sulfur transfer.

[Interactions and regulation (reference wiring, genes placed by orthology)]
* OYE22_22110 [moaD] binds moeZ.

[Genes]
* mnmA (OYE22_08240): tRNA-uridine 2-sulfurtransferase [K00566; EC 2.8.1.13]
* thiS (OYE22_26260): sulfur carrier protein [K03154]
* OYE22_22110: MoaD/ThiS family protein [K03636]
* moaC (OYE22_12075): cyclic pyranopterin monophosphate synthase [K03637; EC 4.6.1.17]
* moaA (OYE22_27440): GTP 3',8-cyclase [K03639; EC 4.1.99.22]
* moeZ (OYE22_10150): sulfur-carrier protein adenylyltransferase/sulfurtransferase [K21147; EC 2.7.7.80, 2.7.7.-, 2.8.1.11, 2.8.1.-]
